AGORA2 Escherichia coli EC1866: genome-scale metabolic model of Escherichia coli EC1866 (version 2.01)
AGORA2 reconstructs the metabolism of human-associated microbes: drafts from KBase/ModelSEED refined with the DEMETER pipeline (Heinken et al. 2023, PMID 36658342).

The model has 3583 reactions, 3129 metabolites and 1390 genes. Metabolites by compartment: cytosol 2021, extracellular space 554, periplasm 554.

Subsystems (reactions, genes):
- Transport, periplasmatic: 1140, 0
- Exchange/demand reaction: 574, 120
- Glycerophospholipid metabolism: 205, 78
- Drug metabolism: 184, 5
- Fatty acid synthesis: 132, 13
- Nucleotide interconversion: 86, 72
- Arginine and proline metabolism: 45, 73
- Cell wall biosynthesis: 39, 36
- Reactions with no subsystem: 39, 21
- Glycolysis/gluconeogenesis: 38, 64
- Xenobiotics metabolism: 37, 41
- Pyruvate metabolism: 35, 69
- Phenylalanine metabolism: 33, 36
- Fructose and mannose metabolism: 33, 58
- Valine, leucine, and isoleucine metabolism: 32, 35
- Methionine and cysteine metabolism: 30, 42
- Lipopolysaccharide biosynthesis: 30, 33
- Folate metabolism: 29, 32
- Ubiquinone and other terpenoid-quinone biosynthesis: 28, 18
- Pentose phosphate pathway: 27, 36
- Pentose and glucuronate interconversions: 27, 44
- Starch and sucrose metabolism: 27, 28
- Citric acid cycle: 24, 35
- Flavonoid, isoflavonoid, and polyphenol metabolism: 24, 21
- Pyrimidine synthesis: 23, 22
- Lysine metabolism: 21, 23
- Fatty acid oxidation: 21, 22
- Vitamin B12 metabolism: 21, 16
- Glycine, serine, alanine, and threonine metabolism: 21, 33
- NAD metabolism: 20, 26
- Terpenoid backbone biosynthesis: 20, 17
- Biotin metabolism: 19, 13
- Aminosugar metabolism: 19, 30
- Propanoate metabolism: 18, 32
- Tryptophan metabolism: 18, 25
- Peptide metabolism: 18, 11
- Purine catabolism: 17, 25
- Histidine metabolism: 17, 21
- Pyrimidine catabolism: 16, 18
- Glyoxylate and dicarboxylate metabolism: 16, 34
- Miscellaneous: 16, 32
- Vitamin B6 metabolism: 15, 21
- Vitamin B2 metabolism: 15, 20
- Thiamine metabolism: 15, 22
- Galactose metabolism: 15, 21
- Alanine and aspartate metabolism: 14, 19
- CoA synthesis: 13, 12
- Purine synthesis: 13, 13
- Sphingolipid metabolism: 13, 8
- Glutathione metabolism: 12, 24
- Glutamate metabolism: 12, 25
- Sulfur metabolism: 12, 21
- Inositol phosphate metabolism: 11, 10
- Tyrosine metabolism: 9, 16
- Urea cycle: 9, 19
- Heme synthesis: 9, 11
- Ascorbate and aldarate metabolism: 8, 13
- Butanoate metabolism: 8, 7
- Beta-alanine metabolism: 8, 18
- N-glycan degradation: 8, 9
- Nitrogen metabolism: 7, 6
- Bile acid metabolism: 6, 2
- Plant polysaccharide degradation: 6, 5
- Nucleotide sugar metabolism: 6, 10
- Others: 6, 8
- Methane metabolism: 5, 6
- Cholesterol metabolism: 5, 6
- O-glycan degradation: 5, 3
- Naphthalene degradation: 5, 3
- Unassigned: 5, 8
- Aminobenzoate degradation: 4, 7
- Nucleotide salvage pathway: 4, 6
- Phenylpropanoid biosynthesis: 4, 2
- Squalene and cholesterol synthesis: 4, 7
- Geraniol degradation: 4, 8
- Vitamin A metabolism: 4, 10
- Fluorobenzoate degradation: 3, 1
- Benzoate degradation: 3, 2
- Tetrahydrobiopterin metabolism: 3, 2
- Primary amine metabolism: 3, 4
- Fatty acid biosynthesis: 3, 2
- Taurine and hypotaurine metabolism: 3, 7
- ROS detoxification: 3, 12
- Polycyclic aromatic hydrocarbon degradation: 2, 1
- Zeatin biosynthesis: 2, 2
- Toluene degradation: 2, 3
- Atrazine degradation: 2, 2
- Oxidative phosphorylation: 2, 3
- Steroid metabolism: 2, 4
- Biosynthesis of siderophore group nonribosomal peptides: 2, 3
- Polyketide sugar unit biosynthesis: 2, 2
- Diterpenoid biosynthesis: 2, 1
- tRNA Charging: 2, 3
- Bile acid synthesis: 2, 8
- Histone phosphorylation: 2, 5
- Limonene and pinene degradation: 2, 2
- CoA catabolism: 2, 3
- Isoquinoline alkaloid biosynthesis: 2, 3
- Selenoamino acid metabolism: 2, 4
- Carbon fixation pathways in prokaryotes: 1, 4
- Glycine, serine and threonine metabolism: 1, 1
- Transport, extracellular: 1, 0
- C5-branched dibasic acid metabolism: 1, 2
- Nicotine degradation: 1, 1
- Heparan sulfate degradation: 1, 2
- Glycosphingolipid metabolism: 1, 2
- Arachidonic acid metabolism: 1, 2
- D-Arginine and D-ornithine metabolism: 1, 2
- Cyanoamino acid metabolism: 1, 2
- Lipoate metabolism: 1, 1
- Carbon fixation in photosynthetic organisms: 1, 1